A KEGG organism pathway
Organism: Sediminibacterium longum (Prokaryotes > Bacteria > Bacteroidota > Sediminibacterium)
Derived from the reference map by orthology, which does not show that the pathway is active here.
Only part of this genome's gene assignments is listed here.

Reactions
2-Oxoglutarate => Succinyl-CoA. 2-Oxoglutarate + CoA + NAD+ <=> Succinyl-CoA + CO2 + NADH + H+ (R08549, EC 1.2.1.105). Catalysed by dihydrolipoyl dehydrogenase: lpdA (KACHI17_03350).
2-Oxoadipate => Glutaryl-CoA. 2-Oxoadipate + CoA + NAD+ <=> Glutaryl-CoA + CO2 + NADH + H+ (R01933, EC 1.2.1.-). Catalysed by dihydrolipoyl dehydrogenase: lpdA.
Pyruvate => Acetyl-CoA. Pyruvate + CoA + NAD+ <=> Acetyl-CoA + CO2 + NADH + H+ (R00209, EC 1.2.1.104). Catalysed by dihydrolipoyl dehydrogenase: lpdA.
3-Methyl-2-oxobutanoic acid => 2-Methylpropanoyl-CoA. 3-Methyl-2-oxobutanoic acid + CoA + NAD+ <=> 2-Methylpropanoyl-CoA + CO2 + NADH + H+ (R01210, EC 1.2.1.25). Catalysed by dihydrolipoyl dehydrogenase: lpdA.
(S)-3-Methyl-2-oxopentanoic acid => (S)-2-Methylbutanoyl-CoA. (S)-3-Methyl-2-oxopentanoic acid + CoA + NAD+ <=> (S)-2-Methylbutanoyl-CoA + CO2 + NADH + H+ (R03171, EC 1.2.1.25). Catalysed by dihydrolipoyl dehydrogenase: lpdA.
4-Methyl-2-oxopentanoate => 3-Methylbutanoyl-CoA. 4-Methyl-2-oxopentanoate + CoA + NAD+ <=> 3-Methylbutanoyl-CoA + CO2 + NADH + H+ (R01651, EC 1.2.1.25). Catalysed by dihydrolipoyl dehydrogenase: lpdA.

The pathway described above: 2-Oxocarboxylic acid metabolism - Sediminibacterium longum
KEGG pathway slog01210
Class: Pathway map

2-Oxocarboxylic acids, also called 2-oxo acids and alpha-keto acids, are the most elementary set of metabolites that includes pyruvate (2-oxopropanoate), 2-oxobutanoate, oxaloacetate (2-oxosuccinate) and 2-oxoglutarate. This diagram illustrates the architecture of chain extension and modification reaction modules for 2-oxocarboxylic acids. The chain extension module RM001 is a tricarboxylic pathway where acetyl-CoA derived carbon is used to extend the chain length by one. The chain modification modules RM002 (including RM032) and RM033, together with a reductive amination step (RC00006 or RC00036), generate basic and branched-chain amino acids, respectively. The modification module RM030 is used in the biosynthesis of glucosinolates, a class of plant secondary metabolites, for conversion to oxime followed by addition of thio-glucose moiety. Furthermore, the chain extension from 2-oxoadipate to 2-oxosuberate is followed by coenzyme B biosynthesis in methonogenic archaea.
